One subsystem of Borkfalkia_sp904373255_corn_gapFilled_adapted (ParkinsonLab/Chicken_microbiome), a genome-scale metabolic model of an organism or community that the file does not name: 6 reactions and 3 genes.

reaction | equation | compartment | EC | gene rule | PMID
NAD+ phosphohydrolase | H2O + NAD → 2 H+ + AMP + Nicotinamide ribonucleotide | cytosol | 3.6.1.23, 3.6.1.9, 3.6.1.19 | k141_134_9792_11186 | -
deamido-NAD+:ammonia ligase (AMP-forming) | ATP + NH3 + Deamido-NAD → 2 H+ + NAD + AMP + PPi | cytosol | 6.3.5.1 | k141_205_11377_13242 | -
Deamido-NAD+:L-glutamine amido-ligase (AMP-forming) | H2O + ATP + Deamido-NAD + L-Glutamine → 2 H+ + NAD + AMP + PPi + L-Glutamate | cytosol | 6.3.5.1 | k141_205_11377_13242 | -
Nicotinate D-ribonucleotide:diphosphate phosphoribosyltransferase | PRPP + Niacin → PPi + Nicotinate ribonucleotide | cytosol | 6.3.4.21, 2.4.2.11 | k141_66_1418_2836 | -
Deamino-NAD+ nucleotidohydrolase | H2O + Deamido-NAD → 2 H+ + AMP + Nicotinate ribonucleotide | cytosol | 3.6.1.23, 3.6.1.9, 3.6.1.19 | k141_134_9792_11186 | -
nicotinic acid mononucleotide pyrophosphorylase | H2O + ATP + PRPP + Niacin → H+ + ADP + Phosphate + PPi + Nicotinate ribonucleotide | cytosol | 6.3.4.21, 2.4.2.11 | k141_66_1418_2836 | -

Subsystem: NAD salvage pathway I (PNC VI cycle)